One subsystem of bin_067 (David-Lee86/min-com-choc), a genome-scale metabolic model of an organism or community that the file does not name: 4 reactions and 1 gene.

1. RXN-12753
   NADH + H2O => (S)-NADHX  (cytosol)

2. (6S)-6beta-hydroxy-1,4,5,6-tetrahydronicotinamide-adenine-dinucleotide hydro-lyase (ADP-hydrolysing; NADH-forming)
   (S)-NADHX + ADP => H+ + NADH + AMP + phosphate  (cytosol)
   Genes: bin_067_contig4_740816_741526_+

3. RXN-12754
   NADH + H2O => (R)-NADHX  (cytosol)

4. (6R)-6beta-hydroxy-1,4,5,6-tetrahydronicotinamide-adenine-dinucleotide 6-epimerase
   (R)-NADHX => (S)-NADHX  (cytosol)
   Genes: bin_067_contig4_740816_741526_+

Subsystem: NADH repair (prokaryotes)